One subsystem of 585528.15 (emmamglass/bacterialvaginosis_interactions), a genome-scale metabolic model of Gardnerella vaginalis ATCC 14018 = JCM 11026: 6 reactions and 5 genes.
The model file names no subsystems; reactions are grouped by the subsystem or pathway that their identifiers have in BiGG, VMH, KEGG or MetaCyc, so a group may be only a fragment of its pathway.
Identifiers like gvg:HMPREF0421_20441 are KEGG genes, often of other species, which seem to stand in for this genome's matching genes.

reaction | equation | compartment | EC | gene rule | PMID
6-Methylthiopurine 5'-Monophosphate Ribonucleotide:Diphosphate Phospho-D-Ribosyltransferase | 6-Methylmercaptopurine + PRPP ⇌ 6-Methylthioinosine-5'-monophosphate + PPi + H+ | cytosol | 2.4.2.8 | gvg:HMPREF0421_20441 | -
6-Thioinosine 5'-Monophosphate:Diphosphate Phospho-D-Ribosyltransferase | Mercaptopurine + PRPP ⇌ 6-Thioinosine 5'-monophosphate + PPi + H+ | cytosol | 2.4.2.8 | gvg:HMPREF0421_20441 | -
6-thioinosine 5'-monophosphate:NAD+ oxidoreductase | H2O + NAD + 6-Thioinosine 5'-monophosphate ⇌ 6-Thioxanthine 5'-monophosphate + NADH + H+ | cytosol | 1.1.1.205 | gvg:HMPREF0421_20803 or gvg:HMPREF0421_20943 | -
6-Thioxanthine 5'-Monophosphate:L-Glutamine Amido-Ligase (Amp-Forming) | H2O + ATP + L-Glutamine + 6-Thioxanthine 5'-monophosphate ⇌ 6-Thioguanosine monophosphate + PPi + AMP + L-Glutamate + 3 H+ | cytosol | 6.3.5.2 | gvg:HMPREF0421_20578 | -
6-Thioguanosine Monophosphate:Diphosphate Phospho-D-Ribosyltransferase | Thioguanine + PRPP ⇌ 6-Thioguanosine monophosphate + PPi + H+ | cytosol | 2.4.2.8 | gvg:HMPREF0421_20441 | -
5-fluorouridine:phosphate alpha-D-ribosyltransferase | Ribose 1-phosphate + 5-FU → 5-Fluorouridine + Phosphate | cytosol | 2.4.2.3 | psyt:DSAG12_03462 | -

Genes: gvg:HMPREF0421_20441, psyt:DSAG12_03462, gvg:HMPREF0421_20803, gvg:HMPREF0421_20943, gvg:HMPREF0421_20578

Subsystem: Drug metabolism - other enzymes